One subsystem of lane821s003041_shovill (franciscozorrilla/soil_auxo), a genome-scale metabolic model of an organism or community that the file does not name: 12 reactions and 16 genes.
The model file names no subsystems; reactions are grouped by the subsystem or pathway that their identifiers have in BiGG, VMH, KEGG or MetaCyc, so a group may be only a fragment of its pathway.

1. Acetyl CoA C acyltransferase  decanoyl CoA, EC 2.3.1.16
   Acetyl-CoA + Decanoyl CoA ⇌ 3-Oxododecanoyl-CoA + CoA  (cytosol)
   Genes: contig00008_101
   Rhea 31183, 31184; KEGG R04742; MetaNetX MNXR95200

2. Acetyl CoA C acyltransferase  dodecanoyl CoA
   Acetyl-CoA + Dodecanoyl CoA n C120CoA ⇌ 3-Oxotetradecanoyl-CoA + CoA  (cytosol)
   Genes: contig00008_101
   MetaNetX MNXR95202

3. Acyl CoA dehydrogenase  2 methylbutnoyl CoA, EC 1.3.99.2
   2 2-Methylbutanoyl-CoA + O2 → 2 Trans-2-Methylbut-2-enoyl-CoA + 2 H2O  (cytosol)
   Genes: contig00008_102 or contig00009_105 or contig00021_11
   MetaNetX MNXR95309

4. Acyl CoA dehydrogenase  decanoyl CoA, EC 1.3.99.3
   Decanoyl CoA + NAD+ ⇌ Trans-Dec-2-enoyl-CoA + H+ + NADH  (cytosol)
   Genes: contig00013_23 or contig00013_24
   MetaNetX MNXR95312

5. Acyl CoA dehydrogenase  dodecanoyl CoA
   Dodecanoyl CoA n C120CoA + NAD+ ⇌ H+ + NADH + Trans Dodec 2 enoyl CoA  (cytosol)
   Genes: contig00013_23 or contig00013_24
   MetaNetX MNXR95314

6. 3 hydroxyacyl CoA dehydratase  3 hydroxydodecanoyl CoA, EC 4.2.1.17, 4.2.1.74
   (S)-3-Hydroxydodecanoyl-CoA ⇌ H2O + Trans Dodec 2 enoyl CoA  (cytosol)
   Genes: contig00002_181 or contig00009_100
   Rhea 31075, 31076; KEGG R04170; MetaNetX MNXR97890

7. Acyl-CoA dehydrogenase (hexadecanoyl-CoA)
   NAD+ + Palmitoyl-CoA (n-C16:0CoA) ⇌ H+ + Trans-Hexadec-2-enoyl-CoA + NADH  (cytosol)
   Genes: contig00013_23 or contig00013_24
   Rhea 46072, 46073; MetaNetX MNXR95316

8. Enoyl CoA hydratase  bacterial, EC 4.2.1.17
   2-Methylprop-2-enoyl-CoA + H2O + H+ ⇌ S 3 Hydroxyisobutyryl CoA C25H38N7O18P3S  (cytosol)
   Genes: contig00002_181 or contig00009_100
   Rhea 31175, 31176; KEGG R04224; MetaNetX MNXR138263

9. 3 hydroxyacyl CoA dehydrogenase  acetoacetyl CoA, EC 1.1.1.35
   Acetoacetyl-CoA + H+ + NADH ⇌ S 3 Hydroxybutyryl CoA + NAD+  (cytosol)
   Genes: contig00008_100 or contig00013_22
   Rhea 30799, 30800; KEGG R01975; MetaNetX MNXR100541

10. 3 hydroxyacyl CoA dehydratase  3 hydroxybutanoyl CoA, EC 4.2.1.150, 4.2.1.17, 4.2.1.55
   S 3 Hydroxybutyryl CoA ⇌ Crotonoyl-CoA + H2O  (cytosol)
   Genes: contig00002_181 or contig00009_100
   Rhea 26558, 26559; KEGG R03026; MetaNetX MNXR97883

11. 3 hydroxyacyl CoA dehydrogenase
   3-Hydroxy-2-methylpropanoate + NAD+ → H+ + S Methylmalonate semialdehyde + NADH  (cytosol)
   Genes: contig00008_100
   MetaNetX MNXR100553

12. B-ketoacyl synthetase (n-C14:0), EC 2.3.1.41
   Acetyl-CoA + 17 H+ + 6 Malonyl CoA + 12 NADPH → 6 CO2 + 7 CoA + 5 H2O + 12 NADP+ + Tetradecanoate (n-C14:0)  (cytosol)
   Genes: (contig00001_415 and contig00001_416 and contig00003_346 and contig00014_100) or (contig00001_415 and contig00001_416 and contig00014_100 and contig00014_99 and contig00018_104)
   MetaNetX MNXR100917

Subsystem: Lipids